Pathway: 2-Oxocarboxylic acid metabolism - Paenibacillus sp. FSL P4-0081
KEGG pathway paen01210
Organism: Paenibacillus sp. FSL P4-0081 (Prokaryotes > Bacteria > Bacilli > Paenibacillus)
Projected from a reference pathway through KEGG orthologs, so not all of it need apply to this organism.
Class: Pathway map

Valine/isoleucine biosynthesis, pyruvate => valine / 2-oxobutanoate => isoleucine (module M00019, complete in this genome):
1. Pyruvate => (S)-2-Acetolactate. (S)-2-Acetolactate + CO2 <=> 2 Pyruvate (R00226, EC 2.2.1.6). Catalysed by acetolactate synthase I/II/III large subunit: P40081_07825, P40081_08820, P40081_23880; acetolactate synthase I/III small subunit: P40081_07830.
2. (S)-2-Acetolactate <=> 3-Hydroxy-3-methyl-2-oxobutanoic acid (R05071, EC 1.1.1.86). Catalysed by ketol-acid reductoisomerase: P40081_07835.
3. 3-Hydroxy-3-methyl-2-oxobutanoic acid => (R)-2,3-Dihydroxy-3-methylbutanoate. (R)-2,3-Dihydroxy-3-methylbutanoate + NADP+ <=> 3-Hydroxy-3-methyl-2-oxobutanoic acid + NADPH + H+ (R04440, EC 1.1.1.86). Catalysed by ketol-acid reductoisomerase: P40081_07835.
Alternative to steps 2-3: (S)-2-Acetolactate => (R)-2,3-Dihydroxy-3-methylbutanoate. (R)-2,3-Dihydroxy-3-methylbutanoate + NADP+ <=> (S)-2-Acetolactate + NADPH + H+ (R04439, EC 1.1.1.86). Catalysed by ketol-acid reductoisomerase: P40081_07835.
4. (R)-2,3-Dihydroxy-3-methylbutanoate => 3-Methyl-2-oxobutanoic acid. (R)-2,3-Dihydroxy-3-methylbutanoate <=> 3-Methyl-2-oxobutanoic acid + H2O (R04441, EC 4.2.1.9). Catalysed by dihydroxy-acid dehydratase: P40081_09800.
5. 3-Methyl-2-oxobutanoic acid <=> L-Valine. L-Valine + 2-Oxoglutarate <=> 3-Methyl-2-oxobutanoic acid + L-Glutamate (R01214, EC 2.6.1.42). Catalysed by branched-chain amino acid aminotransferase: P40081_30100.
6. New starting compound: 2-Oxobutanoate => (S)-2-Aceto-2-hydroxybutanoate. Pyruvate + 2-Oxobutanoate <=> (S)-2-Aceto-2-hydroxybutanoate + CO2 (R08648, EC 2.2.1.6). Catalysed by acetolactate synthase I/II/III large subunit: P40081_07825, P40081_08820, P40081_23880; acetolactate synthase I/III small subunit: P40081_07830.
7. (S)-2-Aceto-2-hydroxybutanoate <=> (R)-3-Hydroxy-3-methyl-2-oxopentanoate (R05069, EC 1.1.1.86). Catalysed by ketol-acid reductoisomerase: P40081_07835.
8. (R)-3-Hydroxy-3-methyl-2-oxopentanoate => (R)-2,3-Dihydroxy-3-methylpentanoate. (R)-2,3-Dihydroxy-3-methylpentanoate + NADP+ <=> (R)-3-Hydroxy-3-methyl-2-oxopentanoate + NADPH + H+ (R05068, EC 1.1.1.86). Catalysed by ketol-acid reductoisomerase: P40081_07835.
9. (R)-2,3-Dihydroxy-3-methylpentanoate => (S)-3-Methyl-2-oxopentanoic acid. (R)-2,3-Dihydroxy-3-methylpentanoate <=> (S)-3-Methyl-2-oxopentanoic acid + H2O (R05070, EC 4.2.1.9). Catalysed by dihydroxy-acid dehydratase: P40081_09800.
10. (S)-3-Methyl-2-oxopentanoic acid <=> L-Isoleucine. L-Isoleucine + 2-Oxoglutarate <=> (S)-3-Methyl-2-oxopentanoic acid + L-Glutamate (R02199, EC 2.6.1.42). Catalysed by branched-chain amino acid aminotransferase: P40081_30100.

Citrate cycle, first carbon oxidation, oxaloacetate => 2-oxoglutarate (module M00010, complete in this genome):
1. Oxaloacetate + Acetyl-CoA => Citrate. Citrate + CoA <=> Acetyl-CoA + H2O + Oxaloacetate (R00351, EC 2.3.3.1, 2.3.3.5). Catalysed by citrate synthase: P40081_11415, P40081_16590.
2. Citrate => Isocitrate. Citrate <=> cis-Aconitate + H2O (R01325, EC 4.2.1.3). Catalysed by aconitate hydratase: P40081_03520. Then: Isocitrate <=> cis-Aconitate + H2O (R01900, EC 4.2.1.3). Catalysed by aconitate hydratase: P40081_03520. Alternatively: Citrate <=> Isocitrate (R01324, EC 4.2.1.3). Catalysed by aconitate hydratase: P40081_03520.
3. Isocitrate => 2-Oxoglutarate. Isocitrate + NADP+ <=> Oxalosuccinate + NADPH + H+ (R01899, EC 1.1.1.42). Catalysed by isocitrate dehydrogenase: P40081_11420. Then: Oxalosuccinate <=> 2-Oxoglutarate + CO2 (R00268, EC 1.1.1.42). Catalysed by isocitrate dehydrogenase: P40081_11420. Alternatively: Isocitrate + NADP+ <=> 2-Oxoglutarate + CO2 + NADPH + H+ (R00267, EC 1.1.1.42). Catalysed by isocitrate dehydrogenase: P40081_11420.

Ornithine biosynthesis, glutamate => ornithine (module M00028, complete in this genome):
1. L-Glutamate => N-Acetyl-L-glutamate. Acetyl-CoA + L-Glutamate <=> CoA + N-Acetyl-L-glutamate (R00259, EC 2.3.1.1). Catalysed by amino-acid N-acetyltransferase: P40081_29370; glutamate N-acetyltransferase / amino-acid N-acetyltransferase: P40081_34825; N-acetylglutamate synthase: P40081_02605.
2. N-Acetyl-L-glutamate => N-Acetyl-L-glutamate 5-phosphate. ATP + N-Acetyl-L-glutamate <=> ADP + N-Acetyl-L-glutamate 5-phosphate (R02649, EC 2.7.2.8). Catalysed by acetylglutamate kinase: P40081_34820.
3. N-Acetyl-L-glutamate 5-phosphate => N-Acetyl-L-glutamate 5-semialdehyde. N-Acetyl-L-glutamate 5-semialdehyde + Orthophosphate + NADP+ <=> N-Acetyl-L-glutamate 5-phosphate + NADPH + H+ (R03443, EC 1.2.1.38). Catalysed by N-acetyl-gamma-glutamyl-phosphate reductase: argC (P40081_34830).
4. N-Acetyl-L-glutamate 5-semialdehyde => N-Acetylornithine. N-Acetylornithine + 2-Oxoglutarate <=> N-Acetyl-L-glutamate 5-semialdehyde + L-Glutamate (R02283, EC 2.6.1.11). Catalysed by acetylornithine/N-succinyldiaminopimelate aminotransferase: P40081_34815.
5. N-Acetylornithine => L-Ornithine. N-Acetylornithine + H2O <=> Acetate + L-Ornithine (R00669, EC 3.5.1.16). Catalysed by acetylornithine deacetylase: P40081_19225. Alternatively: N-Acetylornithine + L-Glutamate <=> L-Ornithine + N-Acetyl-L-glutamate (R02282, EC 2.3.1.35). Catalysed by glutamate N-acetyltransferase / amino-acid N-acetyltransferase: P40081_34825.

Leucine biosynthesis, 2-oxoisovalerate => 2-oxoisocaproate (module M00432, complete in this genome):
1. 3-Methyl-2-oxobutanoic acid + Acetyl-CoA => alpha-Isopropylmalate. alpha-Isopropylmalate + CoA <=> Acetyl-CoA + 3-Methyl-2-oxobutanoic acid + H2O (R01213, EC 2.3.3.13). Catalysed by 2-isopropylmalate synthase: P40081_06135, P40081_07840, P40081_12840.
2. alpha-Isopropylmalate => (2R,3S)-3-Isopropylmalate. alpha-Isopropylmalate <=> 2-Isopropylmaleate + H2O (R03968, EC 4.2.1.33). Catalysed by 3-isopropylmalate/(R)-2-methylmalate dehydratase large subunit: P40081_23410; 3-isopropylmalate/(R)-2-methylmalate dehydratase small subunit: P40081_23405. Then: (2R,3S)-3-Isopropylmalate <=> 2-Isopropylmaleate + H2O (R04001, EC 4.2.1.33). Catalysed by 3-isopropylmalate/(R)-2-methylmalate dehydratase large subunit: P40081_23410; 3-isopropylmalate/(R)-2-methylmalate dehydratase small subunit: P40081_23405.
3. (2R,3S)-3-Isopropylmalate => 4-Methyl-2-oxopentanoate. (2R,3S)-3-Isopropylmalate + NAD+ <=> (2S)-2-Isopropyl-3-oxosuccinate + NADH + H+ (R04426, EC 1.1.1.85). Catalysed by 3-isopropylmalate dehydrogenase: P40081_07880. Then: 4-Methyl-2-oxopentanoate + CO2 <=> (2S)-2-Isopropyl-3-oxosuccinate (R01652). Non-enzymatic.

Isoleucine biosynthesis, pyruvate => 2-oxobutanoate (module M00535, partly present):
1. Pyruvate => (R)-2-Methylmalate. Reaction R07399. No gene is listed for this step.
2. (R)-2-Methylmalate => 2-Methylmaleate. (R)-2-Methylmalate <=> 2-Methylmaleate + H2O (R03896, EC 4.2.1.35). Catalysed by 3-isopropylmalate/(R)-2-methylmalate dehydratase large subunit: P40081_23410; 3-isopropylmalate/(R)-2-methylmalate dehydratase small subunit: P40081_23405.
3. 2-Methylmaleate => D-erythro-3-Methylmalate. 2-Methylmaleate + H2O <=> D-erythro-3-Methylmalate (R03898, EC 4.2.1.35). Catalysed by 3-isopropylmalate/(R)-2-methylmalate dehydratase large subunit: P40081_23410; 3-isopropylmalate/(R)-2-methylmalate dehydratase small subunit: P40081_23405.
4. D-erythro-3-Methylmalate => 2-Oxobutanoate. 2-Oxobutanoate + CO2 + NADH + H+ <=> D-erythro-3-Methylmalate + NAD+ (R00994, EC 1.1.1.85). Catalysed by 3-isopropylmalate dehydrogenase: P40081_07880.

Further reactions:
L-Aspartate => 4-Phospho-L-aspartate. ATP + L-Aspartate <=> ADP + 4-Phospho-L-aspartate (R00480, EC 2.7.2.4). Catalysed by aspartate kinase: P40081_21595, P40081_24655.
4-Phospho-L-aspartate => L-Aspartate 4-semialdehyde. L-Aspartate 4-semialdehyde + Orthophosphate + NADP+ <=> 4-Phospho-L-aspartate + NADPH + H+ (R02291, EC 1.2.1.11). Catalysed by aspartate-semialdehyde dehydrogenase: P40081_16400.
2-Oxoglutarate => Succinyl-CoA. 2-Oxoglutarate + CoA + NAD+ <=> Succinyl-CoA + CO2 + NADH + H+ (R08549, EC 1.2.1.105). Catalysed by 2-oxoglutarate dehydrogenase E1 component: P40081_02320; dihydrolipoyl dehydrogenase: P40081_20545, P40081_24380; 2-oxoglutarate dehydrogenase E2 component (dihydrolipoamide succinyltransferase): P40081_02315.
2-Oxoadipate => Glutaryl-CoA. 2-Oxoadipate + CoA + NAD+ <=> Glutaryl-CoA + CO2 + NADH + H+ (R01933, EC 1.2.1.-). Catalysed by dihydrolipoyl dehydrogenase: P40081_20545, P40081_24380; 2-oxoglutarate dehydrogenase E2 component (dihydrolipoamide succinyltransferase): P40081_02315.
2-Oxoadipate <=> L-2-Aminoadipate. L-2-Aminoadipate + 2-Oxoglutarate <=> 2-Oxoadipate + L-Glutamate (R01939, EC 2.6.1.39). Catalysed by 2-aminoadipate transaminase: P40081_10470, P40081_29080.
Pyruvate => Acetyl-CoA. Pyruvate + CoA + NAD+ <=> Acetyl-CoA + CO2 + NADH + H+ (R00209, EC 1.2.1.104). Catalysed by pyruvate dehydrogenase E1 component subunit alpha: P40081_20560; pyruvate dehydrogenase E1 component subunit beta: P40081_20555; dihydrolipoyl dehydrogenase: P40081_20545, P40081_24380; pyruvate dehydrogenase E2 component (dihydrolipoyllysine-residue acetyltransferase): P40081_20550.
Pyruvate => Acetyl-CoA. 2 Reduced ferredoxin + Acetyl-CoA + CO2 + 2 H+ <=> 2 Oxidized ferredoxin + Pyruvate + CoA (R01196, EC 1.2.7.1). Catalysed by pyruvate ferredoxin oxidoreductase alpha subunit: P40081_21025; pyruvate ferredoxin oxidoreductase gamma subunit: P40081_21030.
3-Methyl-2-oxobutanoic acid => 2-Methylpropanoyl-CoA. 3-Methyl-2-oxobutanoic acid + CoA + NAD+ <=> 2-Methylpropanoyl-CoA + CO2 + NADH + H+ (R01210, EC 1.2.1.25). Catalysed by 2-oxoisovalerate dehydrogenase E1 component subunit alpha: P40081_24375; 2-oxoisovalerate dehydrogenase E1 component subunit beta: P40081_24370; dihydrolipoyl dehydrogenase: P40081_20545, P40081_24380; 2-oxoisovalerate dehydrogenase E2 component (dihydrolipoyl transacylase): P40081_24365.
2-Oxobutanoate => Propanoyl-CoA. 2 Oxidized ferredoxin + 2-Oxobutanoate + CoA <=> 2 Reduced ferredoxin + Propanoyl-CoA + CO2 + 2 H+ (R01199, EC 1.2.7.1). Catalysed by pyruvate ferredoxin oxidoreductase alpha subunit: P40081_21025; pyruvate ferredoxin oxidoreductase gamma subunit: P40081_21030.
2-Oxobutanoate <=> (S)-2-Aminobutanoate. (S)-2-Aminobutanoate + 2-Oxoglutarate <=> 2-Oxobutanoate + L-Glutamate (R10991, EC 2.6.1.42). Catalysed by branched-chain amino acid aminotransferase: P40081_30100.
2-Oxobutanoate <=> (S)-2-Aminobutanoate. L-Alanine + 2-Oxobutanoate <=> Pyruvate + (S)-2-Aminobutanoate (R10992, EC 2.6.1.44). Catalysed by alanine-glyoxylate transaminase / (R)-3-amino-2-methylpropionate-pyruvate transaminase: P40081_02890.
(S)-3-Methyl-2-oxopentanoic acid => (S)-2-Methylbutanoyl-CoA. (S)-3-Methyl-2-oxopentanoic acid + CoA + NAD+ <=> (S)-2-Methylbutanoyl-CoA + CO2 + NADH + H+ (R03171, EC 1.2.1.25). Catalysed by 2-oxoisovalerate dehydrogenase E1 component subunit alpha: P40081_24375; 2-oxoisovalerate dehydrogenase E1 component subunit beta: P40081_24370; dihydrolipoyl dehydrogenase: P40081_20545, P40081_24380; 2-oxoisovalerate dehydrogenase E2 component (dihydrolipoyl transacylase): P40081_24365.
alpha-Isopropylmalate => (2R,3S)-3-Isopropylmalate. (2R,3S)-3-Isopropylmalate <=> alpha-Isopropylmalate (R10170, EC 4.2.1.33). Catalysed by 3-isopropylmalate/(R)-2-methylmalate dehydratase large subunit: P40081_23410; 3-isopropylmalate/(R)-2-methylmalate dehydratase small subunit: P40081_23405.
(2R,3S)-3-Isopropylmalate => 4-Methyl-2-oxopentanoate. (2R,3S)-3-Isopropylmalate + NAD+ <=> 4-Methyl-2-oxopentanoate + CO2 + NADH + H+ (R10052, EC 1.1.1.85). Catalysed by 3-isopropylmalate dehydrogenase: P40081_07880.
4-Methyl-2-oxopentanoate <=> L-Leucine. L-Leucine + 2-Oxoglutarate <=> 4-Methyl-2-oxopentanoate + L-Glutamate (R01090, EC 2.6.1.42). Catalysed by branched-chain amino acid aminotransferase: P40081_30100.
4-Methyl-2-oxopentanoate => 3-Methylbutanoyl-CoA. 4-Methyl-2-oxopentanoate + CoA + NAD+ <=> 3-Methylbutanoyl-CoA + CO2 + NADH + H+ (R01651, EC 1.2.1.25). Catalysed by 2-oxoisovalerate dehydrogenase E1 component subunit alpha: P40081_24375; 2-oxoisovalerate dehydrogenase E1 component subunit beta: P40081_24370; dihydrolipoyl dehydrogenase: P40081_20545, P40081_24380; 2-oxoisovalerate dehydrogenase E2 component (dihydrolipoyl transacylase): P40081_24365.
L-Alanine <=> Pyruvate. L-Alanine + Glyoxylate <=> Pyruvate + Glycine (R00369, EC 2.6.1.44, 2.6.1.-). Catalysed by alanine-glyoxylate transaminase / (R)-3-amino-2-methylpropionate-pyruvate transaminase: P40081_02890; 2-aminoadipate transaminase: P40081_10470, P40081_29080.
2-(2'-Methylthio)ethylmalic acid <=> 3-(2'-Methylthio)ethylmalic acid (R08620, EC 4.2.1.170). Catalysed by 3-isopropylmalate/(R)-2-methylmalate dehydratase large subunit: P40081_23410.
Links 2-Oxo-5-methylthiopentanoic acid and Homomethionine. 2-Oxo-5-methylthiopentanoic acid + L-Amino acid <=> Homomethionine + 2-Oxo acid (R08622, EC 2.6.1.-). Catalysed by branched-chain amino acid aminotransferase: P40081_30100.
2-(3'-Methylthio)propylmalic acid <=> 3-(3'-Methylthio)propylmalic acid (R08624, EC 4.2.1.170). Catalysed by 3-isopropylmalate/(R)-2-methylmalate dehydratase large subunit: P40081_23410.
Links 2-Oxo-6-methylthiohexanoic acid and Dihomomethionine. 2-Oxo-6-methylthiohexanoic acid + L-Amino acid <=> Dihomomethionine + 2-Oxo acid (R08626, EC 2.6.1.-). Catalysed by branched-chain amino acid aminotransferase: P40081_30100.
2-(4'-Methylthio)butylmalic acid <=> 3-(4'-Methylthio)butylmalic acid (R08628, EC 4.2.1.170). Catalysed by 3-isopropylmalate/(R)-2-methylmalate dehydratase large subunit: P40081_23410.
2-(5'-Methylthio)pentylmalic acid <=> 3-(5'-Methylthio)pentylmalic acid (R08634, EC 4.2.1.170). Catalysed by 3-isopropylmalate/(R)-2-methylmalate dehydratase large subunit: P40081_23410.
2-(6'-Methylthio)hexylmalic acid <=> 3-(6'-Methylthio)hexylmalic acid (R08641, EC 4.2.1.170). Catalysed by 3-isopropylmalate/(R)-2-methylmalate dehydratase large subunit: P40081_23410.
2-(7'-Methylthio)heptylmalic acid <=> 3-(7'-Methylthio)heptylmalic acid (R08645, EC 4.2.1.170). Catalysed by 3-isopropylmalate/(R)-2-methylmalate dehydratase large subunit: P40081_23410.

Modules complete in this genome:
Valine/isoleucine biosynthesis, pyruvate => valine / 2-oxobutanoate => isoleucine (M00019)
Ornithine biosynthesis, glutamate => ornithine (M00028)
Citrate cycle, first carbon oxidation, oxaloacetate => 2-oxoglutarate (M00010)
Citrate cycle, second carbon oxidation, 2-oxoglutarate => oxaloacetate (M00011)
Leucine biosynthesis, 2-oxoisovalerate => 2-oxoisocaproate (M00432)
Pyruvate oxidation, pyruvate => acetyl-CoA (M00307)
